One subsystem of AGORA2 Cutibacterium acnes HL078PA1, a genome-scale metabolic model of Cutibacterium acnes HL078PA1, version 2.01: 10 reactions and 21 genes.

1. 3, 4-Dihydroxyphenylethyleneglycol:NAD+ Oxidoreductase, EC 1.1.1.1
   3,4-Dihydroxymandelaldehyde + H+ + NADH <-> 3,4-Dihydroxyphenylethyleneglycol + NAD+  (cytosol)
   Genes: HMPREF9569_RS10315 or WP_002543882.1 or HMPREF9569_RS11165 or HMPREF9569_RS03625 or HMPREF9569_RS07870 or WP_002520084.1
   Rhea 31150; KEGG R04880; MetaNetX MNXR94833

2. 2-hydroxyhepta-2,4-diene-1,7-dioate isomerase, EC 4.1.1.68
   2-Hydroxyhepta-2-4-dienedioate <-> 2-Oxohept-3-ene-1,7-dioate  (cytosol)
   Genes: WP_002516499.1
   MetaNetX MNXR85184

3. Arogenate dehydrogenase (NAD+), EC 1.3.1.43
   L-Arogenate + NAD+ <-> CO2 + NADH + L-tyrosine  (cytosol)
   Genes: 765071.3.1599_22.peg or 765071.3.1600_22.peg
   MetaNetX MNXR7251

4. Arogenate dehydrogenase (NADP+), EC 1.3.1.78
   L-Arogenate + NADP+ <-> CO2 + NADPH + L-tyrosine  (cytosol)
   Genes: HMPREF9569_RS04280 or HMPREF9569_RS04285
   MetaNetX MNXR8606

5. Tyrosine Transaminase, EC 2.6.1.1, 2.6.1.5, 2.6.1.57, 2.6.1.9
   2-Oxoglutarate + L-tyrosine <-> 3-(4-hydroxyphenyl)pyruvate + L-glutamate  (cytosol)
   Genes: 765071.3.1657_20.peg or 765071.3.1951_21.peg or 765071.3.1952_21.peg or 765071.3.801_17.peg
   KEGG R00734; MetaNetX MNXR105000

6. 4-Hydroxyphenylpyruvate:oxygen oxidoreductase (decarboxylating)
   2 3-(4-hydroxyphenyl)pyruvate + O2 -> 2 4-hydroxyphenylacetate + 2 CO2  (cytosol)
   Genes: WP_032505275.1

7. 3-Maleylpyruvate cis-trans-isomerase
   Maleylpyruvate <-> 3-Fumarylpyruvate  (cytosol)
   Genes: WP_002524421.1

8. PrephenateNADP+ oxidoreductase(decarboxylating), EC 1.3.1.13
   NADP+ + Prephenate -> 3-(4-hydroxyphenyl)pyruvate + CO2 + NADPH  (cytosol)
   Genes: WP_002551104.1
   MetaNetX MNXR4403

9. ATP:[protein]-L-tyrosine O-phosphotransferase (receptor-type)
   ATP + H+ + Protein tyrosine <-> Protein Tyrosine Phosphate + ADP  (cytosol)
   Genes: HMPREF9569_RS07485 or WP_002515030.1

10. Catechol O-Methyltransferase, EC 2.1.1.6
   S-Adenosyl-L-methionine + Tyramine -> N-methyltyraminium + S-Adenosyl-L-homocysteine + H+  (cytosol)
   Genes: HMPREF9569_RS09780
   MetaNetX MNXR7608

Subsystem: Tyrosine metabolism